. (ModelSEED/MicrobiomeNotebooks): Phenylalanine, tyrosine and tryptophan biosynthesis
Organism: Bacteroides rodentium
19 reactions and 17 genes.
The model file names no subsystems; reactions are grouped by the subsystem or pathway that their identifiers have in BiGG, VMH, KEGG or MetaCyc, so a group may be only a fragment of its pathway.

1. ATP:shikimate 3-phosphotransferase (rxn01739_c0), EC 2.7.1.71
   ATP + Shikimate => ADP + H+ + 3-phosphoshikimate  (cytosol)
   Genes: JCDIFE_05555

2. Phosphoenolpyruvate:3-phosphoshikimate 5-O-(1-carboxyvinyl)-transferase (rxn02476_c0), EC 2.5.1.19
   Phosphoenolpyruvate + 3-phosphoshikimate <=> Phosphate + 5-O--1-Carboxyvinyl-3-phosphoshikimate  (cytosol)
   Genes: JCDIFE_08365

3. 5-O-(1-Carboxyvinyl)-3-phosphoshikimate phosphate-lyase (chorismate-forming) (rxn01255_c0), EC 4.2.3.5
   5-O--1-Carboxyvinyl-3-phosphoshikimate => Phosphate + Chorismate  (cytosol)
   Genes: JCDIFE_09985

4. Chorismate pyruvate-lyase (amino-accepting) (rxn00727_c0), EC 4.1.3.27
   L-Glutamine + Chorismate => Pyruvate + L-Glutamate + H+ + Anthranilate  (cytosol)
   Genes: JCDIFE_16270 and JCDIFE_16275

5. N-(5-Phospho-D-ribosyl)anthranilate:pyrophosphate phosphoribosyl-transferase (rxn00791_c0), EC 2.4.2.18
   Anthranilate + PRPP => PPi + H+ + N-5-phosphoribosyl-anthranilate  (cytosol)
   Genes: JCDIFE_16285

6. N-(5-Phospho-beta-D-ribosyl)anthranilate ketol-isomerase (rxn02508_c0), EC 5.3.1.24
   N-5-phosphoribosyl-anthranilate <=> 1-(2-carboxyphenylamino)-1-deoxyribulose 5-phosphate  (cytosol)
   Genes: JCDIFE_16295

7. 1-(2-Carboxyphenylamino)-1-deoxy-D-ribulose-5-phosphate carboxy-lyase(cyclizing) (rxn02507_c0), EC 4.1.1.48
   H+ + 1-(2-carboxyphenylamino)-1-deoxyribulose 5-phosphate => H2O + CO2 + Indoleglycerol phosphate  (cytosol)
   Genes: JCDIFE_16290

8. (1S,2R)-1-C-(indol-3-yl)glycerol 3-phosphate D-glyceraldehyde-3-phosphate-lyase (rxn01682_c0), EC 4.1.2.8, 4.2.1.20
   Indoleglycerol phosphate <=> Glyceraldehyde3-phosphate + indol  (cytosol)
   Genes: JCDIFE_16265 and JCDIFE_16300

9. L-serine hydro-lyase (adding indole; L-tryptophan-forming) (rxn00474_c0), EC 4.2.1.122, 4.2.1.20
   L-Serine + indol => H2O + L-Tryptophan  (cytosol)
   Genes: JCDIFE_16265 and JCDIFE_16300

10. Chorismate pyruvatemutase (rxn01256_c0), EC 5.4.99.5
   Chorismate => Prephenate  (cytosol)
   Genes: JCDIFE_00540 or JCDIFE_00550

11. Prephenate:NAD+ oxidoreductase(decarboxylating) (rxn01268_c0), EC 1.3.1.12
   NAD + Prephenate => NADH + CO2 + p-hydroxyphenylpyruvate  (cytosol)
   Genes: JCDIFE_00555 or JCDIFE_08365

12. Prephenate:NADP+ oxidoreductase(decarboxylating) (rxn01269_c0), EC 1.3.1.13
   NADP + Prephenate => NADPH + CO2 + p-hydroxyphenylpyruvate  (cytosol)
   Genes: JCDIFE_00555

13. prephenate hydro-lyase (decarboxylating; phenylpyruvate-forming) (rxn01000_c0), EC 4.2.1.51, 4.2.1.91
   H+ + Prephenate => H2O + CO2 + Phenylpyruvate  (cytosol)
   Genes: JCDIFE_00540 or JCDIFE_00550

14. L-arogenate:2-oxoglutarate aminotransferase (rxn01270_c0), EC 2.6.1.57, 2.6.1.78
   Oxaloacetate + Pretyrosine <=> L-Aspartate + Prephenate  (cytosol)
   Genes: JCDIFE_00545

15. chorismate pyruvate-lyase (amino-accepting; anthranilate-forming) (rxn00726_c0), EC 4.1.3.27
   NH3 + Chorismate => H2O + Pyruvate + H+ + Anthranilate  (cytosol)
   Genes: JCDIFE_16270 and JCDIFE_16275

16. Shikimate:NADP+ 3-oxidoreductase (rxn01740_c0), EC 1.1.1.25, 1.1.1.282
   NADP + Shikimate <=> NADPH + H+ + 3-Dehydroshikimate  (cytosol)
   Genes: JCDIFE_09460 or JCDIFE_09460

17. Phosphoenolpyruvate:D-erythrose-4-phosphate C-(1-carboxyvinyl)transferase (phosphate hydrolysing, 2-carboxy-2-oxoethyl-forming) (rxn01332_c0), EC 2.5.1.54, 4.1.2.15
   H2O + Phosphoenolpyruvate + D-Erythrose4-phosphate => Phosphate + DAHP  (cytosol)
   Genes: JCDIFE_00550

18. 2-Dehydro-3-deoxy-D-arabino-heptonate 7-phosphate phosphate-lyase (cyclyzing) (rxn02212_c0), EC 4.2.3.4
   DAHP => Phosphate + 5-Dehydroquinate  (cytosol)
   Genes: JCDIFE_08405

19. 3-Dehydroquinate hydro-lyase (rxn02213_c0), EC 4.2.1.10
   5-Dehydroquinate => H2O + 3-Dehydroshikimate  (cytosol)
   Genes: JCDIFE_03310

Genes: JCDIFE_16265, JCDIFE_16300, JCDIFE_05555, JCDIFE_00555, JCDIFE_08365, JCDIFE_08405, JCDIFE_16270, JCDIFE_16275, JCDIFE_00540, JCDIFE_00550, JCDIFE_09460, JCDIFE_09985, JCDIFE_00545, JCDIFE_16295, JCDIFE_16285, JCDIFE_03310, JCDIFE_16290